A KEGG organism pathway
Organism: Cronobacter malonaticus CMCC45402 (Prokaryotes > Bacteria > Enterobacteria > Cronobacter)
Genes are placed on KEGG's reference pathway by orthology. The organism may not use every step.

[Reaction sequence 1 (genes listed for only part of it)]
(1) L-Glutamate => 4-Aminobutanoate. Reaction R00261. No gene is listed for this step.
(2) 4-Aminobutanoate <=> Succinate semialdehyde. 4-Aminobutanoate + 2-Oxoglutarate <=> Succinate semialdehyde + L-Glutamate (R01648, EC 2.6.1.19). Catalysed by 4-aminobutyrate aminotransferase: P262_00326; 4-aminobutyrate aminotransferase / (S)-3-amino-2-methylpropionate transaminase / 5-aminovalerate transaminase: P262_02097.
(3) Succinate semialdehyde => Succinate. Succinate semialdehyde + NAD+ + H2O <=> Succinate + NADH + H+ (R00713, EC 1.2.1.16, 1.2.1.24). Catalysed by succinate-semialdehyde dehydrogenase / glutarate-semialdehyde dehydrogenase: P262_05324; succinate-semialdehyde dehydrogenase: P262_02887. Alternatively: Succinate semialdehyde + NADP+ + H2O <=> Succinate + NADPH + H+ (R00714, EC 1.2.1.16, 1.2.1.79). Catalysed by succinate-semialdehyde dehydrogenase / glutarate-semialdehyde dehydrogenase: P262_05324; succinate-semialdehyde dehydrogenase: P262_02887.

[Further reactions]
* Acetyl-CoA <=> Acetoacetyl-CoA. 2 Acetyl-CoA <=> CoA + Acetoacetyl-CoA (R00238, EC 2.3.1.9). Catalysed by acetyl-CoA C-acetyltransferase: P262_01067.
* Succinate <=> Fumarate. Quinone + Succinate <=> Hydroquinone + Fumarate (R02164, EC 1.3.5.1). Catalysed by succinate dehydrogenase flavoprotein subunit: P262_03943; succinate dehydrogenase iron-sulfur subunit: P262_03942; succinate dehydrogenase cytochrome b subunit: P262_03946; succinate dehydrogenase membrane anchor subunit: P262_03945; succinate dehydrogenase flavoprotein subunit: P262_00681; succinate dehydrogenase iron-sulfur subunit: P262_00680; succinate dehydrogenase subunit C: P262_00679; succinate dehydrogenase subunit D: P262_00678.
* Pyruvate => Acetyl-CoA. Acetyl-CoA + Formate <=> CoA + Pyruvate (R00212, EC 2.3.1.54). Catalysed by formate C-acetyltransferase: P262_03695.
* Pyruvate => (S)-2-Acetolactate. (S)-2-Acetolactate + CO2 <=> 2 Pyruvate (R00226, EC 2.2.1.6). Catalysed by acetolactate synthase I/II/III large subunit: P262_01635, P262_05522, P262_04804; acetolactate synthase I/III small subunit: P262_04803; acetolactate synthase II small subunit: P262_05520.
* (S)-2-Acetolactate => (R)-Acetoin. (S)-2-Acetolactate <=> (R)-Acetoin + CO2 (R02948, EC 4.1.1.5). Catalysed by acetolactate decarboxylase: P262_01633.
* (R)-Acetoin <=> (R,R)-Butane-2,3-diol. (R,R)-Butane-2,3-diol + NAD+ <=> (R)-Acetoin + NADH + H+ (R02946, EC 1.1.1.4). Catalysed by meso-butanediol dehydrogenase / (S,S)-butanediol dehydrogenase / diacetyl reductase: P262_01636.
* Diacetyl => (R)-Acetoin. (R)-Acetoin + NAD+ <=> Diacetyl + NADH + H+ (R02855, EC 1.1.1.303). Catalysed by meso-butanediol dehydrogenase / (S,S)-butanediol dehydrogenase / diacetyl reductase: P262_01636.
* Diacetyl => (S)-Acetoin. Diacetyl + NADH + H+ <=> (S)-Acetoin + NAD+ (R09078, EC 1.1.1.304). Catalysed by meso-butanediol dehydrogenase / (S,S)-butanediol dehydrogenase / diacetyl reductase: P262_01636; meso-butanediol dehydrogenase / (S,S)-butanediol dehydrogenase / diacetyl reductase: P262_02957.
* (S)-Acetoin <=> (S,S)-Butane-2,3-diol. (S,S)-Butane-2,3-diol + NAD+ <=> (S)-Acetoin + NADH + H+ (R03707, EC 1.1.1.76). Catalysed by meso-butanediol dehydrogenase / (S,S)-butanediol dehydrogenase / diacetyl reductase: P262_01636; meso-butanediol dehydrogenase / (S,S)-butanediol dehydrogenase / diacetyl reductase: P262_02957.
* Pyruvate => Acetyl-CoA. 2 Reduced ferredoxin + Acetyl-CoA + CO2 + 2 H+ <=> 2 Oxidized ferredoxin + Pyruvate + CoA (R01196, EC 1.2.7.1). Catalysed by pyruvate-ferredoxin/flavodoxin oxidoreductase: P262_02674.
* Butanal => Butanoyl-CoA. Butanal + CoA + NAD+ <=> Butanoyl-CoA + NADH + H+ (R01172, EC 1.2.1.10). Catalysed by acetaldehyde dehydrogenase / alcohol dehydrogenase: P262_02527.
* Crotonoyl-CoA <=> (S)-3-Hydroxybutanoyl-CoA. (S)-3-Hydroxybutanoyl-CoA <=> Crotonoyl-CoA + H2O (R03026, EC 4.2.1.17). Catalysed by 3-hydroxyacyl-CoA dehydrogenase / enoyl-CoA hydratase / 3-hydroxybutyryl-CoA epimerase: P262_01738; 3-hydroxyacyl-CoA dehydrogenase / enoyl-CoA hydratase / 3-hydroxybutyryl-CoA epimerase / enoyl-CoA isomerase: P262_05426.
* (S)-3-Hydroxybutanoyl-CoA <=> Acetoacetyl-CoA. (S)-3-Hydroxybutanoyl-CoA + NAD+ <=> Acetoacetyl-CoA + NADH + H+ (R01975, EC 1.1.1.35). Catalysed by 3-hydroxyacyl-CoA dehydrogenase / enoyl-CoA hydratase / 3-hydroxybutyryl-CoA epimerase: P262_01738; 3-hydroxyacyl-CoA dehydrogenase / enoyl-CoA hydratase / 3-hydroxybutyryl-CoA epimerase / enoyl-CoA isomerase: P262_05426.
* (S)-3-Hydroxybutanoyl-CoA <=> (R)-3-Hydroxybutanoyl-CoA (R03276, EC 5.1.2.3). Catalysed by 3-hydroxyacyl-CoA dehydrogenase / enoyl-CoA hydratase / 3-hydroxybutyryl-CoA epimerase: P262_01738; 3-hydroxyacyl-CoA dehydrogenase / enoyl-CoA hydratase / 3-hydroxybutyryl-CoA epimerase / enoyl-CoA isomerase: P262_05426.
* 4-Hydroxybutanoic acid <=> Succinate semialdehyde. 4-Hydroxybutanoic acid + NAD+ <=> Succinate semialdehyde + NADH + H+ (R01644, EC 1.1.1.61). Catalysed by 4-hydroxybutyrate dehydrogenase / sulfolactaldehyde 3-reductase: P262_05706.
* meso-2,3-Butanediol <=> (R)-Acetoin. meso-2,3-Butanediol + NAD+ <=> (R)-Acetoin + NADH + H+ (R10505, EC 1.1.1.-). Catalysed by meso-butanediol dehydrogenase / (S,S)-butanediol dehydrogenase / diacetyl reductase: P262_01636; meso-butanediol dehydrogenase / (S,S)-butanediol dehydrogenase / diacetyl reductase: P262_02957.

Name of this pathway: Butanoate metabolism - Cronobacter malonaticus CMCC45402
KEGG pathway csi00650
Class: Metabolism > Carbohydrate metabolism
